A KEGG organism pathway
Organism: Chlorocebus sabaeus (green monkey) (Eukaryotes > Animals > Mammals > Primates) (part 1 of 2)
The steps and any description are KEGG's general ones. This genome's genes are matched to them by orthology.

[Reaction sequence 1]
(1) Acetyl-[acyl-carrier protein] + Malonyl-[acyl-carrier protein] => Acetoacetyl-[acp]. Acetyl-[acyl-carrier protein] + Malonyl-[acyl-carrier protein] <=> Acetoacetyl-[acp] + CO2 + Acyl-carrier protein (R04355, EC 2.3.1.179, 2.3.1.85). Catalysed by fatty acid synthase, animal type: FASN (103243754); 3-oxoacyl-[acyl-carrier-protein] synthase II: OXSM (103241777).
(2) Acetoacetyl-[acp] => (3R)-3-Hydroxybutanoyl-[acyl-carrier protein]. (3R)-3-Hydroxybutanoyl-[acyl-carrier protein] + NADP+ <=> Acetoacetyl-[acp] + NADPH + H+ (R04533, EC 2.3.1.85, 1.1.1.-). Catalysed by fatty acid synthase, animal type: FASN; carbonyl reductase 4 / 3-oxoacyl-[acyl-carrier protein] reductase beta subunit: CBR4 (103236512).
(3) (3R)-3-Hydroxybutanoyl-[acyl-carrier protein] => But-2-enoyl-[acyl-carrier protein]. (3R)-3-Hydroxybutanoyl-[acyl-carrier protein] <=> But-2-enoyl-[acyl-carrier protein] + H2O (R04428, EC 2.3.1.85, 4.2.1.-). Catalysed by fatty acid synthase, animal type: FASN; 3-hydroxyacyl-thioester dehydratase, animal type: 103227809.
(4) But-2-enoyl-[acyl-carrier protein] => Butyryl-[acp]. Butyryl-[acp] + NADP+ <=> But-2-enoyl-[acyl-carrier protein] + NADPH + H+ (R04430, EC 2.3.1.85, 1.3.1.-). Catalysed by fatty acid synthase, animal type: FASN; mitochondrial enoyl-[acyl-carrier protein] reductase / trans-2-enoyl-CoA reductase: MECR (103225243).
(5) Butyryl-[acp] + Malonyl-[acyl-carrier protein] => 3-Oxohexanoyl-[acp]. Butyryl-[acp] + Malonyl-[acyl-carrier protein] <=> 3-Oxohexanoyl-[acp] + CO2 + Acyl-carrier protein (R04952, EC 2.3.1.179, 2.3.1.85). Catalysed by fatty acid synthase, animal type: FASN; 3-oxoacyl-[acyl-carrier-protein] synthase II: OXSM.
(6) 3-Oxohexanoyl-[acp] => (3R)-3-Hydroxyhexanoyl-[acyl-carrier protein]. (3R)-3-Hydroxyhexanoyl-[acyl-carrier protein] + NADP+ <=> 3-Oxohexanoyl-[acp] + NADPH + H+ (R04953, EC 2.3.1.85, 1.1.1.-). Catalysed by fatty acid synthase, animal type: FASN; carbonyl reductase 4 / 3-oxoacyl-[acyl-carrier protein] reductase beta subunit: CBR4.
(7) (3R)-3-Hydroxyhexanoyl-[acyl-carrier protein] => trans-Hex-2-enoyl-[acp]. (3R)-3-Hydroxyhexanoyl-[acyl-carrier protein] <=> trans-Hex-2-enoyl-[acp] + H2O (R04954, EC 2.3.1.85, 4.2.1.-). Catalysed by fatty acid synthase, animal type: FASN; 3-hydroxyacyl-thioester dehydratase, animal type: 103227809.
(8) trans-Hex-2-enoyl-[acp] => Hexanoyl-[acp]. Hexanoyl-[acp] + NADP+ <=> trans-Hex-2-enoyl-[acp] + NADPH + H+ (R04956, EC 2.3.1.85, 1.3.1.-). Catalysed by fatty acid synthase, animal type: FASN; mitochondrial enoyl-[acyl-carrier protein] reductase / trans-2-enoyl-CoA reductase: MECR.
(9) Hexanoyl-[acp] + Malonyl-[acyl-carrier protein] => 3-Oxooctanoyl-[acp]. Hexanoyl-[acp] + Malonyl-[acyl-carrier protein] <=> 3-Oxooctanoyl-[acp] + CO2 + Acyl-carrier protein (R04957, EC 2.3.1.179, 2.3.1.85). Catalysed by fatty acid synthase, animal type: FASN; 3-oxoacyl-[acyl-carrier-protein] synthase II: OXSM.
(10) 3-Oxooctanoyl-[acp] => (3R)-3-Hydroxyoctanoyl-[acyl-carrier protein]. (3R)-3-Hydroxyoctanoyl-[acyl-carrier protein] + NADP+ <=> 3-Oxooctanoyl-[acp] + NADPH + H+ (R04536, EC 2.3.1.85, 1.1.1.-). Catalysed by fatty acid synthase, animal type: FASN; carbonyl reductase 4 / 3-oxoacyl-[acyl-carrier protein] reductase beta subunit: CBR4.
(11) (3R)-3-Hydroxyoctanoyl-[acyl-carrier protein] => trans-Oct-2-enoyl-[acp]. (3R)-3-Hydroxyoctanoyl-[acyl-carrier protein] <=> trans-Oct-2-enoyl-[acp] + H2O (R04537, EC 2.3.1.85, 4.2.1.-). Catalysed by fatty acid synthase, animal type: FASN; 3-hydroxyacyl-thioester dehydratase, animal type: 103227809.
(12) trans-Oct-2-enoyl-[acp] => Octanoyl-[acp]. Octanoyl-[acp] + NADP+ <=> trans-Oct-2-enoyl-[acp] + NADPH + H+ (R04959, EC 2.3.1.85, 1.3.1.-). Catalysed by fatty acid synthase, animal type: FASN; mitochondrial enoyl-[acyl-carrier protein] reductase / trans-2-enoyl-CoA reductase: MECR.
(13) Octanoyl-[acp] + Malonyl-[acyl-carrier protein] => 3-Oxodecanoyl-[acp]. Octanoyl-[acp] + Malonyl-[acyl-carrier protein] <=> 3-Oxodecanoyl-[acp] + CO2 + Acyl-carrier protein (R04960, EC 2.3.1.179, 2.3.1.85). Catalysed by fatty acid synthase, animal type: FASN; 3-oxoacyl-[acyl-carrier-protein] synthase II: OXSM.
(14) 3-Oxodecanoyl-[acp] => (3R)-3-Hydroxydecanoyl-[acyl-carrier protein]. (3R)-3-Hydroxydecanoyl-[acyl-carrier protein] + NADP+ <=> 3-Oxodecanoyl-[acp] + NADPH (R04534, EC 2.3.1.85, 1.1.1.-). Catalysed by fatty acid synthase, animal type: FASN; carbonyl reductase 4 / 3-oxoacyl-[acyl-carrier protein] reductase beta subunit: CBR4.
(15) (3R)-3-Hydroxydecanoyl-[acyl-carrier protein] => trans-Dec-2-enoyl-[acp]. (3R)-3-Hydroxydecanoyl-[acyl-carrier protein] <=> trans-Dec-2-enoyl-[acp] + H2O (R04535, EC 2.3.1.85, 4.2.1.-). Catalysed by fatty acid synthase, animal type: FASN; 3-hydroxyacyl-thioester dehydratase, animal type: 103227809.
(16) trans-Dec-2-enoyl-[acp] => Decanoyl-[acp]. Decanoyl-[acp] + NADP+ <=> trans-Dec-2-enoyl-[acp] + NADPH + H+ (R04962, EC 2.3.1.85, 1.3.1.-). Catalysed by fatty acid synthase, animal type: FASN; mitochondrial enoyl-[acyl-carrier protein] reductase / trans-2-enoyl-CoA reductase: MECR.
(17) Decanoyl-[acp] + Malonyl-[acyl-carrier protein] => 3-Oxododecanoyl-[acp]. Decanoyl-[acp] + Malonyl-[acyl-carrier protein] <=> 3-Oxododecanoyl-[acp] + CO2 + Acyl-carrier protein (R04963, EC 2.3.1.179, 2.3.1.85). Catalysed by fatty acid synthase, animal type: FASN; 3-oxoacyl-[acyl-carrier-protein] synthase II: OXSM.
(18) 3-Oxododecanoyl-[acp] => (3R)-3-Hydroxydodecanoyl-[acyl-carrier protein]. (3R)-3-Hydroxydodecanoyl-[acyl-carrier protein] + NADP+ <=> 3-Oxododecanoyl-[acp] + NADPH + H+ (R04964, EC 2.3.1.85, 1.1.1.-). Catalysed by fatty acid synthase, animal type: FASN; carbonyl reductase 4 / 3-oxoacyl-[acyl-carrier protein] reductase beta subunit: CBR4.
(19) (3R)-3-Hydroxydodecanoyl-[acyl-carrier protein] => trans-Dodec-2-enoyl-[acp]. (3R)-3-Hydroxydodecanoyl-[acyl-carrier protein] <=> trans-Dodec-2-enoyl-[acp] + H2O (R04965, EC 2.3.1.85, 4.2.1.-). Catalysed by fatty acid synthase, animal type: FASN; 3-hydroxyacyl-thioester dehydratase, animal type: 103227809.
(20) trans-Dodec-2-enoyl-[acp] => Dodecanoyl-[acyl-carrier protein]. Dodecanoyl-[acyl-carrier protein] + NADP+ <=> trans-Dodec-2-enoyl-[acp] + NADPH + H+ (R04725, EC 2.3.1.85, 1.3.1.-). Catalysed by fatty acid synthase, animal type: FASN; mitochondrial enoyl-[acyl-carrier protein] reductase / trans-2-enoyl-CoA reductase: MECR.
(21) Dodecanoyl-[acyl-carrier protein] + Malonyl-[acyl-carrier protein] => 3-Oxotetradecanoyl-[acp]. Dodecanoyl-[acyl-carrier protein] + Malonyl-[acyl-carrier protein] <=> 3-Oxotetradecanoyl-[acp] + CO2 + Acyl-carrier protein (R04726, EC 2.3.1.179, 2.3.1.85). Catalysed by fatty acid synthase, animal type: FASN; 3-oxoacyl-[acyl-carrier-protein] synthase II: OXSM.
(22) 3-Oxotetradecanoyl-[acp] => (3R)-3-Hydroxytetradecanoyl-[acyl-carrier protein]. (3R)-3-Hydroxytetradecanoyl-[acyl-carrier protein] + NADP+ <=> 3-Oxotetradecanoyl-[acp] + NADPH + H+ (R04566, EC 2.3.1.85, 1.1.1.-). Catalysed by fatty acid synthase, animal type: FASN; carbonyl reductase 4 / 3-oxoacyl-[acyl-carrier protein] reductase beta subunit: CBR4.
(23) (3R)-3-Hydroxytetradecanoyl-[acyl-carrier protein] => trans-Tetradec-2-enoyl-[acp]. (3R)-3-Hydroxytetradecanoyl-[acyl-carrier protein] <=> trans-Tetradec-2-enoyl-[acp] + H2O (R04568, EC 2.3.1.85, 4.2.1.-). Catalysed by fatty acid synthase, animal type: FASN; 3-hydroxyacyl-thioester dehydratase, animal type: 103227809.
(24) trans-Tetradec-2-enoyl-[acp] => Tetradecanoyl-[acp]. Tetradecanoyl-[acp] + NADP+ <=> trans-Tetradec-2-enoyl-[acp] + NADPH + H+ (R04967, EC 2.3.1.85, 1.3.1.-). Catalysed by fatty acid synthase, animal type: FASN; mitochondrial enoyl-[acyl-carrier protein] reductase / trans-2-enoyl-CoA reductase: MECR.
(25) Tetradecanoyl-[acp] + Malonyl-[acyl-carrier protein] => 3-Oxohexadecanoyl-[acp]. Tetradecanoyl-[acp] + Malonyl-[acyl-carrier protein] <=> 3-Oxohexadecanoyl-[acp] + CO2 + Acyl-carrier protein (R04968, EC 2.3.1.179, 2.3.1.85). Catalysed by fatty acid synthase, animal type: FASN; 3-oxoacyl-[acyl-carrier-protein] synthase II: OXSM.
(26) 3-Oxohexadecanoyl-[acp] => (3R)-3-Hydroxypalmitoyl-[acyl-carrier protein]. (3R)-3-Hydroxypalmitoyl-[acyl-carrier protein] + NADP+ <=> 3-Oxohexadecanoyl-[acp] + NADPH + H+ (R04543, EC 2.3.1.85, 1.1.1.-). Catalysed by fatty acid synthase, animal type: FASN; carbonyl reductase 4 / 3-oxoacyl-[acyl-carrier protein] reductase beta subunit: CBR4.
(27) (3R)-3-Hydroxypalmitoyl-[acyl-carrier protein] => trans-Hexadec-2-enoyl-[acp]. (3R)-3-Hydroxypalmitoyl-[acyl-carrier protein] <=> trans-Hexadec-2-enoyl-[acp] + H2O (R04544, EC 2.3.1.85, 4.2.1.-). Catalysed by fatty acid synthase, animal type: FASN; 3-hydroxyacyl-thioester dehydratase, animal type: 103227809.
(28) trans-Hexadec-2-enoyl-[acp] => Hexadecanoyl-[acp]. Hexadecanoyl-[acp] + NADP+ <=> trans-Hexadec-2-enoyl-[acp] + NADPH + H+ (R04970, EC 2.3.1.85, 1.3.1.-). Catalysed by fatty acid synthase, animal type: FASN; mitochondrial enoyl-[acyl-carrier protein] reductase / trans-2-enoyl-CoA reductase: MECR.

[Reaction sequence 2]
(1) Palmitoyl-CoA => trans-Hexadec-2-enoyl-CoA. Palmitoyl-CoA + FAD <=> trans-Hexadec-2-enoyl-CoA + FADH2 (R01279, EC 1.3.3.6, 1.3.8.7, 1.3.8.8, 1.3.8.9). Catalysed by acyl-CoA oxidase: ACOX1 (103243017), ACOX3 (103246430); acyl-CoA dehydrogenase: ACADM (103224592); long-chain-acyl-CoA dehydrogenase: ACADL (103217758); very long chain acyl-CoA dehydrogenase: ACADVL (103242278).
(2) trans-Hexadec-2-enoyl-CoA <=> (S)-3-Hydroxyhexadecanoyl-CoA. (S)-3-Hydroxyhexadecanoyl-CoA <=> trans-Hexadec-2-enoyl-CoA + H2O (R04738, EC 4.2.1.17). Catalysed by enoyl-CoA hydratase: ECHS1 (103245970); enoyl-CoA hydratase / 3-hydroxyacyl-CoA dehydrogenase / 3,2-trans-enoyl-CoA isomerase: EHHADH (103221115); enoyl-CoA hydratase / long-chain 3-hydroxyacyl-CoA dehydrogenase: HADHA (103220642).
(3) (S)-3-Hydroxyhexadecanoyl-CoA <=> 3-Oxopalmitoyl-CoA. (S)-3-Hydroxyhexadecanoyl-CoA + NAD+ <=> 3-Oxopalmitoyl-CoA + NADH + H+ (R04737, EC 1.1.1.211, 1.1.1.35). Catalysed by 3-hydroxyacyl-CoA dehydrogenase: HADH (103236085); enoyl-CoA hydratase / 3-hydroxyacyl-CoA dehydrogenase / 3,2-trans-enoyl-CoA isomerase: EHHADH; enoyl-CoA hydratase / long-chain 3-hydroxyacyl-CoA dehydrogenase: HADHA.
(4) 3-Oxopalmitoyl-CoA <=> Tetradecanoyl-CoA + Acetyl-CoA. Tetradecanoyl-CoA + Acetyl-CoA <=> CoA + 3-Oxopalmitoyl-CoA (R03991, EC 2.3.1.16). Catalysed by acetyl-CoA acyltransferase 2: ACAA2 (103222430); acetyl-CoA acyltransferase: HADHB (103220641); acetyl-CoA acyltransferase 1: ACAA1 (103221068).
(5) Tetradecanoyl-CoA => trans-Tetradec-2-enoyl-CoA. Tetradecanoyl-CoA + FAD <=> trans-Tetradec-2-enoyl-CoA + FADH2 (R03990, EC 1.3.3.6, 1.3.8.7, 1.3.8.8, 1.3.8.9). Catalysed by acyl-CoA oxidase: ACOX1, ACOX3; acyl-CoA dehydrogenase: ACADM; long-chain-acyl-CoA dehydrogenase: ACADL; very long chain acyl-CoA dehydrogenase: ACADVL.
(6) trans-Tetradec-2-enoyl-CoA <=> (S)-3-Hydroxytetradecanoyl-CoA. (S)-3-Hydroxytetradecanoyl-CoA <=> trans-Tetradec-2-enoyl-CoA + H2O (R04740, EC 4.2.1.17). Catalysed by enoyl-CoA hydratase: ECHS1; enoyl-CoA hydratase / 3-hydroxyacyl-CoA dehydrogenase / 3,2-trans-enoyl-CoA isomerase: EHHADH; enoyl-CoA hydratase / long-chain 3-hydroxyacyl-CoA dehydrogenase: HADHA.
(7) (S)-3-Hydroxytetradecanoyl-CoA <=> 3-Oxotetradecanoyl-CoA. (S)-3-Hydroxytetradecanoyl-CoA + NAD+ <=> 3-Oxotetradecanoyl-CoA + NADH (R04739, EC 1.1.1.211, 1.1.1.35). Catalysed by 3-hydroxyacyl-CoA dehydrogenase: HADH; enoyl-CoA hydratase / 3-hydroxyacyl-CoA dehydrogenase / 3,2-trans-enoyl-CoA isomerase: EHHADH; enoyl-CoA hydratase / long-chain 3-hydroxyacyl-CoA dehydrogenase: HADHA.
(8) 3-Oxotetradecanoyl-CoA <=> Lauroyl-CoA + Acetyl-CoA. Lauroyl-CoA + Acetyl-CoA <=> CoA + 3-Oxotetradecanoyl-CoA (R03858, EC 2.3.1.16). Catalysed by acetyl-CoA acyltransferase 2: ACAA2; acetyl-CoA acyltransferase: HADHB; acetyl-CoA acyltransferase 1: ACAA1.
(9) Lauroyl-CoA => 2-trans-Dodecenoyl-CoA. Lauroyl-CoA + FAD <=> 2-trans-Dodecenoyl-CoA + FADH2 (R03857, EC 1.3.3.6, 1.3.8.7, 1.3.8.8). Catalysed by acyl-CoA oxidase: ACOX1, ACOX3; acyl-CoA dehydrogenase: ACADM; long-chain-acyl-CoA dehydrogenase: ACADL.
(10) 2-trans-Dodecenoyl-CoA <=> (S)-3-Hydroxydodecanoyl-CoA. (S)-3-Hydroxydodecanoyl-CoA <=> 2-trans-Dodecenoyl-CoA + H2O (R04170, EC 4.2.1.17). Catalysed by enoyl-CoA hydratase: ECHS1; enoyl-CoA hydratase / 3-hydroxyacyl-CoA dehydrogenase / 3,2-trans-enoyl-CoA isomerase: EHHADH; enoyl-CoA hydratase / long-chain 3-hydroxyacyl-CoA dehydrogenase: HADHA.
(11) (S)-3-Hydroxydodecanoyl-CoA <=> 3-Oxododecanoyl-CoA. (S)-3-Hydroxydodecanoyl-CoA + NAD+ <=> 3-Oxododecanoyl-CoA + NADH + H+ (R04741, EC 1.1.1.211, 1.1.1.35). Catalysed by 3-hydroxyacyl-CoA dehydrogenase: HADH; enoyl-CoA hydratase / 3-hydroxyacyl-CoA dehydrogenase / 3,2-trans-enoyl-CoA isomerase: EHHADH; enoyl-CoA hydratase / long-chain 3-hydroxyacyl-CoA dehydrogenase: HADHA.
(12) 3-Oxododecanoyl-CoA <=> Decanoyl-CoA + Acetyl-CoA. Decanoyl-CoA + Acetyl-CoA <=> CoA + 3-Oxododecanoyl-CoA (R04742, EC 2.3.1.16). Catalysed by acetyl-CoA acyltransferase 2: ACAA2; acetyl-CoA acyltransferase: HADHB; acetyl-CoA acyltransferase 1: ACAA1.
(13) Decanoyl-CoA => trans-Dec-2-enoyl-CoA. Decanoyl-CoA + FAD <=> trans-Dec-2-enoyl-CoA + FADH2 (R04754, EC 1.3.3.6, 1.3.8.7, 1.3.8.8). Catalysed by acyl-CoA oxidase: ACOX1, ACOX3; acyl-CoA dehydrogenase: ACADM; long-chain-acyl-CoA dehydrogenase: ACADL.
(14) trans-Dec-2-enoyl-CoA <=> (S)-Hydroxydecanoyl-CoA. (S)-Hydroxydecanoyl-CoA <=> trans-Dec-2-enoyl-CoA + H2O (R04744, EC 4.2.1.17). Catalysed by enoyl-CoA hydratase: ECHS1; enoyl-CoA hydratase / 3-hydroxyacyl-CoA dehydrogenase / 3,2-trans-enoyl-CoA isomerase: EHHADH; enoyl-CoA hydratase / long-chain 3-hydroxyacyl-CoA dehydrogenase: HADHA.
(15) (S)-Hydroxydecanoyl-CoA <=> 3-Oxodecanoyl-CoA. (S)-Hydroxydecanoyl-CoA + NAD+ <=> 3-Oxodecanoyl-CoA + NADH + H+ (R04743, EC 1.1.1.211, 1.1.1.35). Catalysed by 3-hydroxyacyl-CoA dehydrogenase: HADH; enoyl-CoA hydratase / 3-hydroxyacyl-CoA dehydrogenase / 3,2-trans-enoyl-CoA isomerase: EHHADH; enoyl-CoA hydratase / long-chain 3-hydroxyacyl-CoA dehydrogenase: HADHA.
(16) 3-Oxodecanoyl-CoA <=> Octanoyl-CoA + Acetyl-CoA. Octanoyl-CoA + Acetyl-CoA <=> CoA + 3-Oxodecanoyl-CoA (R03778, EC 2.3.1.16). Catalysed by acetyl-CoA acyltransferase 2: ACAA2; acetyl-CoA acyltransferase: HADHB; acetyl-CoA acyltransferase 1: ACAA1.
(17) Octanoyl-CoA => trans-Oct-2-enoyl-CoA. Octanoyl-CoA + FAD <=> trans-Oct-2-enoyl-CoA + FADH2 (R03777, EC 1.3.3.6, 1.3.8.7, 1.3.8.8). Catalysed by acyl-CoA oxidase: ACOX1, ACOX3; acyl-CoA dehydrogenase: ACADM; long-chain-acyl-CoA dehydrogenase: ACADL.
(18) trans-Oct-2-enoyl-CoA <=> (S)-3-Hydroxyoctanoyl-CoA. (S)-3-Hydroxyoctanoyl-CoA <=> trans-Oct-2-enoyl-CoA + H2O (R04746, EC 4.2.1.17). Catalysed by enoyl-CoA hydratase: ECHS1; enoyl-CoA hydratase / 3-hydroxyacyl-CoA dehydrogenase / 3,2-trans-enoyl-CoA isomerase: EHHADH; enoyl-CoA hydratase / long-chain 3-hydroxyacyl-CoA dehydrogenase: HADHA.
(19) (S)-3-Hydroxyoctanoyl-CoA <=> 3-Oxooctanoyl-CoA. (S)-3-Hydroxyoctanoyl-CoA + NAD+ <=> 3-Oxooctanoyl-CoA + NADH + H+ (R04745, EC 1.1.1.211, 1.1.1.35). Catalysed by 3-hydroxyacyl-CoA dehydrogenase: HADH; enoyl-CoA hydratase / 3-hydroxyacyl-CoA dehydrogenase / 3,2-trans-enoyl-CoA isomerase: EHHADH; enoyl-CoA hydratase / long-chain 3-hydroxyacyl-CoA dehydrogenase: HADHA.
(20) 3-Oxooctanoyl-CoA <=> Hexanoyl-CoA + Acetyl-CoA. Hexanoyl-CoA + Acetyl-CoA <=> CoA + 3-Oxooctanoyl-CoA (R04747, EC 2.3.1.16). Catalysed by acetyl-CoA acyltransferase 2: ACAA2; acetyl-CoA acyltransferase: HADHB; acetyl-CoA acyltransferase 1: ACAA1.
(21) Hexanoyl-CoA => trans-Hex-2-enoyl-CoA. Hexanoyl-CoA + FAD <=> trans-Hex-2-enoyl-CoA + FADH2 (R04751, EC 1.3.3.6, 1.3.8.1, 1.3.8.5, 1.3.8.7, 1.3.8.8). Catalysed by acyl-CoA oxidase: ACOX1, ACOX3; butyryl-CoA dehydrogenase: ACADS (103239266); acyl-CoA dehydrogenase: ACADM; long-chain-acyl-CoA dehydrogenase: ACADL; short-chain 2-methylacyl-CoA dehydrogenase: ACADSB (103216651).
(22) trans-Hex-2-enoyl-CoA <=> (S)-Hydroxyhexanoyl-CoA. (S)-Hydroxyhexanoyl-CoA <=> trans-Hex-2-enoyl-CoA + H2O (R04749, EC 4.2.1.17). Catalysed by enoyl-CoA hydratase: ECHS1; enoyl-CoA hydratase / 3-hydroxyacyl-CoA dehydrogenase / 3,2-trans-enoyl-CoA isomerase: EHHADH; enoyl-CoA hydratase / long-chain 3-hydroxyacyl-CoA dehydrogenase: HADHA.
(23) (S)-Hydroxyhexanoyl-CoA <=> 3-Oxohexanoyl-CoA. (S)-Hydroxyhexanoyl-CoA + NAD+ <=> 3-Oxohexanoyl-CoA + NADH + H+ (R04748, EC 1.1.1.211, 1.1.1.35). Catalysed by 3-hydroxyacyl-CoA dehydrogenase: HADH; enoyl-CoA hydratase / 3-hydroxyacyl-CoA dehydrogenase / 3,2-trans-enoyl-CoA isomerase: EHHADH; enoyl-CoA hydratase / long-chain 3-hydroxyacyl-CoA dehydrogenase: HADHA.

This pathway is Fatty acid metabolism - Chlorocebus sabaeus (green monkey).
KEGG pathway csab01212
Class: Pathway map
